Holdemania_filiformis_VPI_J1_31B_1_DSM_12042 (opencobra/cobratoolbox): genome-scale metabolic model of Holdemania filiformis
File Holdemania_filiformis_VPI_J1_31B_1_DSM_12042.mat in the GitHub repository opencobra/cobratoolbox.

The model has 1744 reactions, 1218 metabolites and 707 genes. Metabolites by compartment: cytosol 703, extracellular space 515.

Subsystems (reactions, genes):
- Exchange/demand reaction: 522, 113
- Mucin O-glycan degradation: 470, 4
- Transport, extracellular: 119, 177
- Glycerophospholipid metabolism: 112, 13
- Nucleotide interconversion: 60, 32
- Fatty acid synthesis: 37, 7
- Glycolysis/gluconeogenesis: 32, 47
- Cell wall biosynthesis: 29, 20
- Pyrimidine synthesis: 25, 18
- Glycine, serine, alanine, and threonine metabolism: 20, 23
- Starch and sucrose metabolism: 19, 16
- Peptide metabolism: 18, 5
- Pyruvate metabolism: 15, 16
- Citric acid cycle: 14, 38
- Pentose phosphate pathway: 14, 22
- Terpenoid backbone biosynthesis: 13, 8
- Purine catabolism: 12, 7
- Aminosugar metabolism: 12, 27
- Purine synthesis: 11, 11
- NAD metabolism: 11, 8
- Pentose and glucuronate interconversions: 10, 12
- Phenylalanine metabolism: 10, 7
- Glyoxylate and dicarboxylate metabolism: 10, 6
- Lysine metabolism: 9, 6
- Fructose and mannose metabolism: 9, 15
- Vitamin B6 metabolism: 7, 5
- Valine, leucine, and isoleucine metabolism: 7, 2
- CoA synthesis: 7, 3
- Alanine and aspartate metabolism: 7, 12
- O-Glycan degradation: 7, 2
- Bile acid metabolism: 6, 3
- Methionine and cysteine metabolism: 6, 5
- Folate metabolism: 6, 5
- Inositol phosphate metabolism: 5, 3
- Pyrimidine catabolism: 5, 5
- Arginine and proline metabolism: 5, 9
- Galactose metabolism: 5, 6
- Glutamate metabolism: 5, 4
- Glutathione metabolism: 4, 6
- Nucleotide salvage pathway: 4, 4
- Vitamin B12 metabolism: 4, 2
- Tyrosine metabolism: 4, 2
- Cholesterol metabolism: 3, 2
- Vitamin B2 metabolism: 3, 3
- beta-Alanine metabolism: 2, 1
- Ubiquinone and other terpenoid-quinone biosynthesis: 2, 1
- Reactions with no subsystem: 2, 8
- Nucleotide sugar metabolism: 2, 2
- Histidine metabolism: 2, 6
- Propanoate metabolism: 2, 3
- Plant polysaccharide degradation: 2, 2
- Thiamine metabolism: 2, 2
- Unassigned: 2, 5
- Tropane, piperidine and pyridine alkaloid biosynthesis: 1, 0
- Ascorbate and aldarate metabolism: 1, 1
- Nitrogen metabolism: 1, 0
- Benzoate degradation: 1, 1
- Urea cycle: 1, 0
- tRNA Charging: 1, 1
- Lipopolysaccharide biosynthesis: 1, 1
- Miscellaneous: 1, 0
- Oxidative phosphorylation: 1, 2
- Lipoate metabolism: 1, 1
- Others: 1, 0
- ROS detoxification: 1, 2
- Sulfur metabolism: 1, 2

Biomass reaction biomass525: 0.0078094 acyl carrier protein + 0.092476 Peptidoglycan polymer (n subunits) + 0.50006 L-alanine + 0.0078094 S-Adenosyl-L-methionine + 0.28827 L-argininium(1+) + 0.23468 L-asparagine + 0.23468 L-aspartate(1-) + 40.1701 ATP + 0.0078094 calcium(2+) + 0.0078094 Chloride + 0.0078094 Coenzyme A + 0.0078094 Co2+ + 0.12988 CTP + 0.0078094 Cu2+ + 0.08898 L-cysteine + 0.011747 dATP + 0.011747 dCTP + 0.011747 dGTP + DNA replication + 0.011747 dTTP + 0.0078094 Flavin adenine dinucleotide oxidized + 0.0078094 Fe2+ + 0.0078094 Fe3+ + 0.25601 L-glutamine + 0.25601 L-glutamate(1-) + 0.5958 Glycine + 0.2091 GTP + 34.7965 Water + 0.092623 L-histidine + 0.28255 L-isoleucine + 0.0078094 potassium + 0.43866 L-leucine + 0.33355 L-lysinium(1+) + 0.14934 L-methionine + 0.0078094 magnesium + 0.0078094 Mn2+ + 0.0078094 Nicotinamide adenine dinucleotide + 0.0078094 Nicotinamide adenine dinucleotide phosphate + 0.18056 L-phenylalanine + 0.21543 L-proline + Protein biosynthesis + 0.0078094 Pyridoxal 5-phosphate + 0.0078094 Riboflavin + RNA transcription + 0.2097 L-serine + 0.0078094 sulfate + 0.24665 L-threonine + 0.055157 L-tryptophan + 0.13425 L-tyrosine + 0.092476 Undecaprenyl diphosphate + 0.14027 UTP + 0.4116 L-valine + 0.0078094 Zinc => 0.092476 Peptidoglycan polymer (n-1 subunits) + 40 ADP + 0.0078094 apoprotein + Produced biomass + 40 proton + 39.9922 hydrogenphosphate + 0.6024 Diphosphate